One subsystem of Comamonas testosteroni S28 (Dengtongchu/Genome-metabolic-model), a genome-scale metabolic model of Comamonas testosteroni: 11 reactions and 6 genes.
The model file names no subsystems; reactions are grouped by the subsystem or pathway that their identifiers have in BiGG, VMH, KEGG or MetaCyc, so a group may be only a fragment of its pathway.

1. TNT nitroreductase 4 Hydroxylamino 2 6 dinitrotoluene
   H+ + 2 NADPH + 2 4 6 Trinitrotoluene -> 4 Hydroxylamino 2 6 dinitrotoluene + H2O + 2 NADP+  (cytosol)
   Genes: NODE_18_length_46818_cov_69_839979_7 or NODE_3_length_556837_cov_78_686159_227 or NODE_9_length_238300_cov_74_656013_148

2. 2 4 6 dinitrotoluene meisenheimer dihydrideTNT derived hydroxylamines condensation
   4 Hydroxylamino 2 6 dinitrotoluene + 2 4 6 trinitrotoluene Meisenheimer dihydride complex -> N N bis 3 5 dinitrotolyl amine + H2O + Nitrite  (cytosol)
   Genes: none (spontaneous)

3. N N bis 3 5 dinitrotolyl  amine extrusion pump
   N N bis 3 5 dinitrotolyl amine [cytosol] + H+ [periplasm] -> N N bis 3 5 dinitrotolyl amine [extracellular space] + H+ [cytosol]
   Genes: NODE_1_length_785287_cov_50_781801_274 and NODE_1_length_785287_cov_50_781801_275 and NODE_3_length_556837_cov_78_686159_82

4. TNT nitroreductase 4 Hydroxylamino 2 6 dinitrotoluene
   H+ + 2 NADH + 2 4 6 Trinitrotoluene -> 4 Hydroxylamino 2 6 dinitrotoluene + H2O + 2 NAD+  (cytosol)
   Genes: NODE_3_length_556837_cov_78_686159_227

5. TNT nitroreductase 2 Hydroxylamino 4 6 dinitrotoluene
   H+ + 2 NADPH + 2 4 6 Trinitrotoluene -> 2 Hydroxylamino 4 6 dinitrotoluene + H2O + 2 NADP+  (cytosol)
   Genes: NODE_18_length_46818_cov_69_839979_7 or NODE_3_length_556837_cov_78_686159_227 or NODE_9_length_238300_cov_74_656013_148

6. 2 4 6 dinitrotoluene meisenheimer dihydrideTNT derived hydroxylamines condensation
   2 Hydroxylamino 4 6 dinitrotoluene + 2 4 6 trinitrotoluene Meisenheimer dihydride complex -> N 2 methyl 3 5 dinitrophenyl 4 methyl 3 5 dinitroaniline + H2O + Nitrite  (cytosol)
   Genes: none (spontaneous)

7. N  2 methyl 3 5 dinitrophenyl  4 methyl 3 5 dinitroaniline extrusion pump
   N 2 methyl 3 5 dinitrophenyl 4 methyl 3 5 dinitroaniline [cytosol] + H+ [periplasm] -> N 2 methyl 3 5 dinitrophenyl 4 methyl 3 5 dinitroaniline [extracellular space] + H+ [cytosol]
   Genes: NODE_1_length_785287_cov_50_781801_274 and NODE_1_length_785287_cov_50_781801_275 and NODE_3_length_556837_cov_78_686159_82

8. TNT nitroreductase 2 Hydroxylamino 4 6 dinitrotoluene
   H+ + 2 NADH + 2 4 6 Trinitrotoluene -> 2 Hydroxylamino 4 6 dinitrotoluene + H2O + 2 NAD+  (cytosol)
   Genes: NODE_3_length_556837_cov_78_686159_227

9. TNT nitroreductase Meisenheimer monohydride complex forming
   H+ + NADPH + 2 2 4 6 Trinitrotoluene -> NADP+ + 2 2 4 6 Trinitrotoluene Meisenheimer monohydride complex  (cytosol)
   Genes: NODE_3_length_556837_cov_78_686159_227

10. TNT nitroreductase Meisenheimer dihydride complex forming
   H+ + NADPH + 2 2 4 6 Trinitrotoluene Meisenheimer monohydride complex -> NADP+ + 2 2 4 6 trinitrotoluene Meisenheimer dihydride complex  (cytosol)
   Genes: NODE_3_length_556837_cov_78_686159_227

11. 2 4 6 trinitrotoluene extrusion pump
   H+ [periplasm] + 2 4 6 Trinitrotoluene [cytosol] -> H+ [cytosol] + 2 4 6 Trinitrotoluene [extracellular space]
   Genes: NODE_1_length_785287_cov_50_781801_274 and NODE_1_length_785287_cov_50_781801_275 and NODE_3_length_556837_cov_78_686159_82

Genes: NODE_1_length_785287_cov_50_781801_274, NODE_1_length_785287_cov_50_781801_275, NODE_3_length_556837_cov_78_686159_82, NODE_18_length_46818_cov_69_839979_7, NODE_3_length_556837_cov_78_686159_227, NODE_9_length_238300_cov_74_656013_148

Subsystem: Xenobiotic tolerance